Bifidobacterium_pseudolongum (ChildrenGutMicrobialGEMs): Tryptophan metabolism
Organism: Bifidobacterium pseudolongum
7 reactions.

reaction | equation | compartment | EC | gene rule | PMID
L-tryptophan:oxygen 2,3-oxidoreductase (decyclizing) | L-Tryptophan + O2 -> N-Formylkynurenine | cyrosol | 1.13.11.11 | unknown gene | -
N-Formyl-L-kynurenine amidohydrolase | H2O + N-Formylkynurenine -> H+ + Formate + L-Kynurenine | cyrosol | 3.5.1.9 | unknown gene | -
L-Kynurenine,NADPH:oxygen oxidoreductase (3-hydroxylating) | H+ + NADPH + O2 + L-Kynurenine -> H2O + NADP + 3-Hydroxy-L-kynurenine | cyrosol | 1.14.13.9 | unknown gene | -
3-Hydroxy-L-kynurenine hydrolase | H2O + 3-Hydroxy-L-kynurenine -> H+ + L-Alanine + 3-Hydroxyanthranilate | cyrosol | 3.7.1.3 | unknown gene | -
3-Hydroxyanthranilate:oxygen 3,4-oxidoreductase (decyclizing) | O2 + 3-Hydroxyanthranilate -> H+ + 2-Amino-3-carboxymuconate semialdehyde | cyrosol | 1.13.11.6 | unknown gene | -
rxn02989 | 2-Amino-3-carboxymuconate semialdehyde -> H2O + Quinolinate | cyrosol | - | unknown gene | -
L-Kynurenine hydrolase | H2O + L-Kynurenine -> H+ + L-Alanine + Anthranilate | cyrosol | 3.7.1.3 | unknown gene | -